Nitrogen metabolism in Methyloversatilis universalis Fam50001
Subsystem of AGORA2 Methyloversatilis universalis Fam50001, a genome-scale metabolic model of Methyloversatilis universalis Fam50001, version 2.01. It holds 4 reactions and 2 genes.
Reactions are grouped by the subsystem they have in other AGORA2 strains.

1. carbamate hydro-lyase, EC 4.2.1.104
   Cyanate + H2O => Carbamate  (cytoplasm)
   Genes: g.216519.CDS.676

2. carbamate hydro-lyase, EC 4.2.1.104
   Carbamate + 2 H+ <=> CO2 + Ammonium  (cytoplasm)
   Genes: g.216519.CDS.676

3. nitric oxide dioxygenase, EC 1.14.12.17
   NADH + 2 Nitric oxide + 2 O2 => H+ + NAD+ + 2 Nitrate  (cytoplasm)
   Genes: g.216519.CDS.799

4. nitric oxide dioxygenase, EC 1.14.12.17
   NADPH + 2 Nitric oxide + 2 O2 => H+ + NADP+ + 2 Nitrate  (cytoplasm)
   Genes: g.216519.CDS.799